Reactions with no subsystem in Lachnospira eligens ATCC 27750
Subsystem of Eubacterium eligens ATCC 27750 (cgj-tang/MAMBO_MCMC_run), a genome-scale metabolic model of Lachnospira eligens ATCC 27750. It holds 10 reactions and 12 genes.

1. O-Acetyl-L-homoserine acetate-lyase (AHSERL3), EC 2.5.1.49
   O-Acetyl-L-homoserine + Reduced thioredoxin + thiosulfate(2-) ⇌ acetate + H+ + L-homocysteine + Sulfite + Oxidized thioredoxin  (cytosol)
   Genes: 515620.4.peg.2278 or 515620.4.peg.2498 or 515620.4.peg.591

2. 4-carboxymuconolactone decarboxylase (CMLDC), EC 4.1.1.44
   2-Carboxy-2,5-dihydro-5-oxofuran-2-acetate + H+ → 5-Oxo-4,5-dihydrofuran-2-acetate + CO2  (cytosol)
   Genes: g.1895.peg.85

3. S lactate acetaldehyde lyase formate forming, irreversible (LACLi)
   (S)-lactate → acetaldehyde + Formate  (cytosol)
   Genes: g.1895.peg.2402

4. Stearoyl-glycerol-3-phosphate O-acyltransferase (SGAT)
   Glycerol 3-phosphate + Stearoyl-CoA (n-C18:0CoA) → 1-octadecanoyl-sn-glycerol 3-phosphate + CoA  (cytosol)
   Genes: (g.1895.peg.2152 or g.1895.peg.1835) and g.1895.peg.2243

5. thymidine kinase GTPThymidine (TMDK2), EC 2.7.1.21
   GTP + Thymidine → dTMP + GDP + H+  (cytosol)

6. ATP:(R)-glycerate 3-phosphotransferase Glycine, serine and threonine metabolism EC:2.7.1.31 (r0339)
   ATP + D-glycerate → 3-Phospho-D-glycerate + ADP + H+  (cytosol)
   Genes: g.1895.peg.776 or g.1895.peg.334

7. Isocitrate:NADP+ oxidoreductase (decarboxylating) Citrate cycle (TCA cycle) EC:1.1.1.42 (r0422)
   Isocitrate + NADP+ ⇌ oxalatosuccinate(3-) + H+ + NADPH  (cytosol)
   Genes: g.1895.peg.367

8. Oxalosuccinate:NADP+ oxidoreductase (decarboxylating) Citrate cycle (TCA cycle) EC:1.1.1.42 (r0082)
   oxalatosuccinate(3-) + H+ → 2-Oxoglutarate + CO2  (cytosol)
   Genes: g.1895.peg.367

9. Formamidopyrimidine nucleoside triphosphate 7,8-8,9-dihydrolase Folate biosynthesis EC:3.5.4.16 (r0775)
   Formamidopyrimidine nucleoside triphosphate + H2O → 2,5-Diaminopyrimidine nucleoside triphosphate + Formate + H+  (cytosol)
   Genes: g.1895.peg.1824

10. biomass0 (biomass091)
   0.0079397 10-Formyltetrahydrofolate + 0.0079397 2-Demethylmenaquinone 8 + 0.0079397 5-Methyltetrahydrofolate + 0.0079397 acyl carrier protein + 0.0018061 Peptidoglycan polymer (n subunits) + 0.0079397 Adenosylcobalamin + 0.0018061 Anteisoheptadecanoyllipoteichoic acid (n=24), linked, unsubstituted + 0.0018061 Anteisoheptadecanoyllipoteichoic acid (n=24), linked, N-acetyl-D-glucosamine + 0.0018061 Anteisoheptadecanoyllipoteichoic acid (n=24), linked, D-alanine substituted + 0.0018061 Anteisoheptadecanoyllipoteichoic acid (n=24), linked, glucose substituted + 0.26756 L-alanine + 0.0079397 S-Adenosyl-L-methionine + 0.1934 L-argininium(1+) + 0.14833 L-asparagine + 0.14833 L-aspartate(1-) + 41.2914 ATP + 0.0079397 calcium(2+) + 0.0079397 Chloride + 0.0085871 cardiolipin (tetraoctadecanoyl, n-C18:0) + 0.0085871 cardiolipin (14-methyl-hexadecanoyl, anteiso-C17) + 0.0085871 cardiolipin (15-methyl-hexadecanoyl, iso-C17) + 0.0079397 CoA + 0.0079397 Co2+ + 0.026124 CTP + 0.0079397 Cu2+ + 0.056954 L-cysteine + 0.016779 dATP + 0.010098 dCTP + 0.010098 dGTP + DNA replication + 0.016779 dTTP + 0.0079397 FAD + 0.0079397 Fe2+ + 0.0079397 Fe3+ + 0.26101 L-glutamine + 0.26101 L-glutamate(1-) + 0.40933 Glycine + 0.0018061 glycerol teichoic acid (n=45), linked, unsubstituted + 0.0018061 glycerol teichoic acid (n=45), linked, D-ala substituted + 0.0018061 glycerol teichoic acid (n=45), linked, glucose substituted + 0.0079397 Reduced glutathione + 0.042403 GTP + 41.257 H+ + 0.081948 L-histidine + 0.0018061 Isoheptadecanoyllipoteichoic acid (n=24), linked, unsubstituted + 0.0018061 Isoheptadecanoyllipoteichoic acid (n=24), linked, N-acetyl-D-glucosamine + 0.0018061 Isoheptadecanoyllipoteichoic acid (n=24), linked, D-alanine substituted + 0.0018061 Isoheptadecanoyllipoteichoic acid (n=24), linked, glucose substituted + 0.27043 L-isoleucine + 0.0079397 potassium + 0.34746 L-leucine + 0.3237 L-lysinium(1+) + 0.1135 L-methionine + 0.0079397 magnesium + 0.0079397 Mn2+ + 0.0079397 Menaquinone 8 + 0.0079397 NAD+ + 0.0079397 NADP+ + 0.0085871 phosphatidylethanolamine (dioctadecanoyl, n-C18:0) + 0.0085871 Phosphatidylethanolamine (14-methyl-hexadecanoyl, anteiso-C17) + 0.0085871 Phosphatidylethanolamine (15-methyl-hexadecanoyl, iso-C17) + 0.0085871 Phosphatidylglycerol (dioctadecanoyl, n-C18:0) + 0.0085871 Phosphatidylglycerol (14-methyl-hexadecanoyl, anteiso-C17) + 0.0085871 Phosphatidylglycerol (15-methyl-hexadecanoyl, iso-C17) + 0.17619 L-phenylalanine + 0.0079397 Protoheme + 0.16103 L-proline + Protein biosynthesis + 0.0079397 Putrescine + 0.0079397 Pyridoxal 5'-phosphate + 0.0079397 Ubiquinone-8 + 0.0079397 Riboflavin + RNA transcription + 0.21675 L-serine + 0.0079397 Siroheme + 0.0079397 sulfate + 0.0079397 Spermidine + 0.0018061 Stearoyllipoteichoic acid (n=24), linked, unsubstituted + 0.0018061 Stearoyllipoteichoic acid (n=24), linked, N-acetyl-D-glucosamine + 0.0018061 Stearoyllipoteichoic acid (n=24), linked, D-alanine substituted + 0.0018061 Stearoyllipoteichoic acid (n=24), linked, glucose substituted + 0.0018061 minor teichoic acid (acetylgalactosamine glucose phosphate, n=30) + 0.0079397 5,6,7,8-Tetrahydrofolate + 0.0079397 Thiamine diphosphate + 0.18684 L-threonine + 0.054496 L-tryptophan + 0.11104 L-tyrosine + 0.0018061 Undecaprenyl diphosphate + 0.028225 UTP + 0.30772 L-valine + 0.0079397 Zinc → 0.0072242 Peptidoglycan polymer (n-1 subunits) + 41.257 ADP + 0.0079397 apoprotein + Produced biomass + 0.0079397 Cobinamide + 0.0079397 5,6-Dimethylbenzimidazole + 45.354 H2O + 41.2491 phosphate + 0.1849 Diphosphate  (cytosol)